One subsystem of Leptospira interrogans serovar Copenhageni str. Fiocruz L1-130 SEED model (ModelSEED/ProjectNotebooks), a genome-scale metabolic model of Leptospira interrogans serovar Copenhageni: 6 reactions and 6 genes.

1. D-Glyceraldehyde-3-phosphate:NAD+ oxidoreductase(phosphorylating), EC 1.2.1.12
   NAD + Phosphate + Glyceraldehyde3-phosphate <=> NADH + 1,3-Bisphospho-D-glycerate  (cytosol)
   Genes: peg.2024

2. ATP:3-phospho-D-glycerate 1-phosphotransferase, EC 2.7.2.3
   ATP + H+ + 3-Phosphoglycerate <=> ADP + 1,3-Bisphospho-D-glycerate  (cytosol)
   Genes: peg.2025

3. 2-Phospho-D-glycerate 2,3-phosphomutase, EC 5.4.2.1
   2-Phospho-D-glycerate <=> 3-Phosphoglycerate  (cytosol)
   Genes: peg.369

4. 2-Phospho-D-glycerate hydro-lyase, EC 4.2.1.11
   2-Phospho-D-glycerate <=> H2O + Phosphoenolpyruvate  (cytosol)
   Genes: peg.1899

5. Pyrophosphate:D-fructose-6-phosphate 1-phosphotransferase, EC 2.7.1.90
   PPi + D-fructose-6-phosphate <=> Phosphate + H+ + D-fructose-1,6-bisphosphate  (cytosol)
   Genes: peg.3480

6. D-Fructose-1,6-bisphosphate 1-phosphohydrolase, EC 3.1.3.11
   H2O + D-fructose-1,6-bisphosphate => Phosphate + H+ + D-fructose-6-phosphate  (cytosol)
   Genes: peg.1659

Subsystem: Glycolysis and Gluconeogenesis